AGORA2 Staphylococcus aureus subsp aureus MSSA476: Folate metabolism
Organism: Staphylococcus aureus subsp aureus MSSA476
24 reactions and 18 genes.

reaction | equation | compartment | EC | gene rule | PMID
4-amino-4-deoxychorismate synthase | chorismate + L-glutamine → 4-amino-4-deoxychorismate + L-glutamate | cytosol | 2.6.1.85 | 282459.5.705_21.peg or 282459.5.706_22.peg | -
4-aminobenzoate synthase | 4-amino-4-deoxychorismate → 4-Aminobenzoate + proton + Pyruvate | cytosol | 4.1.3.38 | 282459.5.707.peg | -
dihydropteroate synthase | 2-Amino-4-hydroxy-6-hydroxymethyl-7,8-dihydropteridine + 4-Aminobenzoate → Dihydropteroate + Water | cytosol | 2.5.1.15 | SAS_RS02485 | -
dihydrofolate synthase | ATP + Dihydropteroate + L-glutamate → ADP + 7,8-Dihydrofolate + proton + hydrogenphosphate | cytosol | 6.3.2.12 | 282459.5.1653_11_19.peg | -
dihydrofolate reductase | 7,8-Dihydrofolate + Nicotinamide adenine dinucleotide phosphate ⇌ Folate + Nicotinamide adenine dinucleotide phosphate - reduced | cytosol | 1.5.1.3 | SAS_RS07260 | -
Dihydrofolate Reductase | 7,8-Dihydrofolate + proton + Nicotinamide adenine dinucleotide phosphate - reduced ⇌ Nicotinamide adenine dinucleotide phosphate + 5,6,7,8-Tetrahydrofolate | cytosol | 1.5.1.3 | 282459.5.1421_12.peg | -
TetrahydrofolateL-glutamate gamma-ligase (ADP-forming) | ATP + L-glutamate + 5,6,7,8-Tetrahydrofolate → ADP + proton + hydrogenphosphate + Tetrahydrofolyl-[Glu](2) | cytosol | 6.3.2.17 | 282459.5.1653_11_19.peg | -
Formate-Tetrahydrofolate Ligase | ATP + Formate + 5,6,7,8-Tetrahydrofolate → 10-Formyltetrahydrofolate + ADP + hydrogenphosphate | cytosol | 6.3.2.17 | SAS_RS08830 | -
Folylpolyglutamate Synthetase (10Fthf) | 10-Formyltetrahydrofolate + ATP + 4 L-glutamate → 10-formyltetrahydrofolate-[Glu](5) + ADP + 3 Water + proton + hydrogenphosphate | cytosol | 6.3.2.17 | SAS_RS08440 and SAS_RS08440 | -
Methenyltetrahydrofolate Cyclohydrolase | Water + 5,10-Methenyltetrahydrofolate ⇌ 10-Formyltetrahydrofolate + proton | cytosol | 3.5.4.9 | SAS_RS08830 or (SAS_RS05285 and SAS_RS05285) | -
dihydropteroate synthase | 2-Amino-4-hydroxy-6-hydroxymethyl-7,8-dihydropteridine diphosphate + 4-Aminobenzoate → Dihydropteroate + Diphosphate | cytosol | 2.5.1.15 | 282459.5.492.peg | -
alkaline phosphatase (Dihydroneopterin) | 7,8-dihydroneopterin 3-triphosphate(4-) + 3 Water → Dihydroneopterin + 2 proton + 3 hydrogenphosphate | cytosol | 3.1.3.1 | SAS_RS13700 | -
dihydroneopterin aldolase | Dihydroneopterin → 2-Amino-4-hydroxy-6-hydroxymethyl-7,8-dihydropteridine + glycolaldehyde | cytosol | 4.1.2.25 | 282459.5.493_7.peg | -
2-amino-4-hydroxy-6-hydroxymethyldihydropteridine diphosphokinase | 2-Amino-4-hydroxy-6-hydroxymethyl-7,8-dihydropteridine + ATP → 2-Amino-4-hydroxy-6-hydroxymethyl-7,8-dihydropteridine diphosphate + AMP + proton | cytosol | 2.7.6.3 | 282459.5.494.peg | -
Meso-diaminopimelate D-dehydrogenase | meso-2,6-Diaminoheptanedioate + Water + Nicotinamide adenine dinucleotide phosphate ⇌ proton + L-2-Amino-6-oxopimelate + Nicotinamide adenine dinucleotide phosphate - reduced + Ammonium | cytosol | 1.4.1.16 | 282459.5.1392.peg | -
Dihydroneopterin triphosphate pyrophosphatase | 7,8-dihydroneopterin 3-triphosphate(4-) + Water → Dihydroneopterin monophosphate + proton + Diphosphate | cytosol | 3.6.1.- | - | -
Dihydroneopterin monophosphate dephosphorylase | Dihydroneopterin monophosphate + Water → Dihydroneopterin + hydrogenphosphate | cytosol | 3.6.1.- | - | -
5-Formethyltetrahydrofolate Cyclo-Ligase | 5-formyltetrahydrofolate(2-) + ATP → ADP + 5,10-Methenyltetrahydrofolate + hydrogenphosphate | cytosol | 6.3.3.2 | SAS_RS07910 | -
Methylenetetrahydrofolate Dehydrogenase (NADP) | 5,10-Methylenetetrahydrofolate + Nicotinamide adenine dinucleotide phosphate ⇌ 5,10-Methenyltetrahydrofolate + Nicotinamide adenine dinucleotide phosphate - reduced | cytosol | 1.5.1.5 | SAS_RS05285 and SAS_RS05285 | -
methylenetetrahydrofolate reductase NADPH2 | 5-Methyltetrahydrofolate + Nicotinamide adenine dinucleotide phosphate ⇌ 2 proton + 5,10-Methylenetetrahydrofolate + Nicotinamide adenine dinucleotide phosphate - reduced | cytosol | 1.5.1.20 | SAS_RS01725 | -
GTP 7, 8-8, 9-Dihydrolase | GTP + Water → Formamidopyrimidine nucleoside triphosphate | cytosol | 3.5.4.16 | SAS_RS02835 | -
Formamidopyrimidine Nucleoside Triphosphate 7, 8-8, 9-Dihydrolase | Formamidopyrimidine nucleoside triphosphate + Water → 2,5-Diaminopyrimidine nucleoside triphosphate + Formate + proton | cytosol | 3.5.4.16 | SAS_RS02835 | -
GTP 7, 8-8, 9-Dihydrolase | 2,5-Diaminopyrimidine nucleoside triphosphate → 2,5-Diamino-6-(5-triphosphoryl-3,4-trihydroxy-2-oxopentyl)- amino-4-oxopyrimidine | cytosol | 3.5.4.16 | SAS_RS02835 | -
2-Amino-4-Hydroxy-6- (Erythro-1, 2, 3-Trihydroxypropyl) Dihydropteridine Triphosphate 7, 8-8, 9-Dihydrolase | 7,8-dihydroneopterin 3-triphosphate(4-) + Water → 2,5-Diamino-6-(5-triphosphoryl-3,4-trihydroxy-2-oxopentyl)- amino-4-oxopyrimidine | cytosol | 3.5.4.16 | SAS_RS02835 | -

Genes: 282459.5.707.peg, 282459.5.705_21.peg, 282459.5.706_22.peg, SAS_RS13700, 282459.5.1392.peg, SAS_RS07260, 282459.5.1421_12.peg, 282459.5.1653_11_19.peg, 282459.5.493_7.peg, SAS_RS02485, 282459.5.492.peg, SAS_RS08440, SAS_RS07910, SAS_RS08830, 282459.5.494.peg, SAS_RS01725, SAS_RS05285, SAS_RS02835